Path2Models BMID000000140661: Carbon fixation pathways in prokaryotes
Organism: Acinetobacter baumannii (strain SDF)
26 reactions and 54 genes.
The model assigns no subsystems; reactions are grouped by the KEGG pathway of their KEGG reaction, so a group may be only a fragment of its pathway. Arrows are two-way because the pipeline did not curate directions.

1. Succinate:CoA ligase (ADP-forming) (MNXR4958_i), EC 6.2.1.4, 6.2.1.5
   ADP + phosphate + succinyl-CoA(5-) <=> CoA + succinate(2-) + ATP  (intracellular)
   Genes: ABSDF0778 or ABSDF0779

2. Succinate:(acceptor) oxidoreductase (MNXR55430_i), EC 1.3.5.1, 1.3.99.1
   H(+) + succinate(2-) + FAD <=> H(+) + FADH2 + fumarate(2-)  (intracellular)
   Genes: ABSDF0771 or ABSDF0772 or ABSDF0773 or ABSDF0774

3. (S)-malate hydro-lyase (fumarate-forming) (MNXR2338_i), EC 4.2.1.2
   H2O + fumarate(2-) <=> (S)-malate  (intracellular)
   Genes: ABSDF3024 or MetaCyc_GCL9_3089_MONOMER

4. (S)-malate:NAD+ oxidoreductase (MNXR3464_i), EC 1.1.1.299, 1.1.1.37, 1.1.1.38
   H(+) + NADH(2-) + oxaloacetate <=> NAD(+) + (S)-malate  (intracellular)
   Genes: ABSDF0482 or MetaCyc_GCL9_3289_MONOMER

5. succinyl-CoA:malate CoA-transferase (MNXR14596_i), EC 2.8.3.-
   succinyl-CoA(5-) + (S)-malate <=> (S)-malyl-CoA + succinate(2-)  (intracellular)
   Genes: ABSDF0778 or ABSDF0779

6. (S)-3-Hydroxybutanoyl-CoA:NAD+ oxidoreductase (MNXR2899_i), EC 1.1.1.157, 1.1.1.211, 1.1.1.35
   H(+) + NADH(2-) + acetoacetyl-CoA(4-) <=> (S)-3-hydroxybutanoyl-CoA(4-) + NAD(+)  (intracellular)
   Genes: ABSDF0590 or ABSDF3220

7. (S)-3-Hydroxybutanoyl-CoA hydro-lyase (MNXR1863_i), EC 4.2.1.-, 4.2.1.116, 4.2.1.17, 4.2.1.55
   H2O + crotonoyl-CoA(4-) <=> (S)-3-hydroxybutanoyl-CoA(4-)  (intracellular)
   Genes: ABSDF0590 or ABSDF3220

8. 5-methyltetrahydrofolate:NAD+ oxidoreductase (MNXR3644_i), EC 1.5.1.20
   H(+) + NADH(2-) + (6R)-5,10-methylenetetrahydrofolate <=> 5-methyltetrahydrofolate(2-) + NAD(+)  (intracellular)
   Genes: ABSDF1186 or ABSDF1964 or MetaCyc_GCL9_1918_MONOMER or MetaCyc_GCL9_3292_MONOMER

9. isocitrate hydro-lyase (cis-aconitate-forming) (MNXR30609_i), EC 4.2.1.3
   H2O + cis-aconitate(3-) <=> isocitrate(3-)  (intracellular)
   Genes: ABSDF0093 or ABSDF1610 or ABSDF2964

10. Isocitrate:NADP+ oxidoreductase (decarboxylating) (MNXR31729_i), EC 1.1.1.42
   CO(2) + 2-oxoglutarate + NADPH <=> NADP(+) + isocitrate(3-)  (intracellular)
   Genes: ABSDF0995

11. 3-oxopropanoate:NADP+ oxidoreductase (CoA-malonylating) (MNXR8994_i), EC 1.2.1.-, 1.2.1.18, 1.2.1.75
   H(+) + malonyl-CoA(5-) + NADPH <=> CoA + 3-oxopropanoate + NADP(+)  (intracellular)
   Genes: ABSDF0121

12. 5,10-methylenetetrahydrofolate:NADP+ oxidoreductase (MNXR3642_i), EC 1.5.1.5
   (6R)-5,10-methylenetetrahydrofolate + NADP(+) <=> (6R)-5,10-methenyltetrahydrofolate + NADPH  (intracellular)
   Genes: ABSDF0803 or MetaCyc_GCL9_3073_MONOMER

13. 5,10-Methenyltetrahydrofolate 5-hydrolase (decyclizing) (MNXR3641_i), EC 3.5.4.9, 6.3.4.3
   H2O + (6R)-5,10-methenyltetrahydrofolate <=> H(+) + 10-formyltetrahydrofolate(2-)  (intracellular)
   Genes: ABSDF0803

14. Formate:tetrahydrofolate ligase (ADP-forming) (MNXR2319_i), EC 3.5.4.9, 6.3.4.3
   ATP + formate + (6S)-5,6,7,8-tetrahydrofolate <=> 10-formyltetrahydrofolate(2-) + ADP + phosphate  (intracellular)
   Genes: ABSDF0893 or ABSDF1513 or ABSDF2173

15. citrate hydro-lyase (cis-aconitate-forming) (MNXR443_i), EC 4.2.1.3, 4.2.1.4
   H2O + cis-aconitate(3-) <=> citrate  (intracellular)
   Genes: ABSDF0093 or ABSDF1610 or ABSDF2964 or MetaCyc_GCL9_905_MONOMER or MetaCyc_GCL9_2844_MONOMER or MetaCyc_GCL9_2845_MONOMER

16. acetyl-CoA:oxaloacetate C-acetyltransferase [(pro-S)-carboxymethyl-forming, ADP-phosphorylating] (MNXR389_i), EC 2.3.3.8, 4.1.3.6
   CoA + citrate + ATP <=> acetyl-CoA(4-) + oxaloacetate + ADP + phosphate  (intracellular)
   Genes: ABSDF0770

17. Acetate:CoA ligase (AMP-forming) (MNXR453_i), EC 6.2.1.1
   diphosphate(3-) + AMP + acetyl-CoA(4-) <=> CoA + acetate + ATP  (intracellular)
   Genes: ABSDF0123 or ABSDF1591 or ABSDF3437 or MetaCyc_GCL9_924_MONOMER or MetaCyc_GCL9_1685_MONOMER or MetaCyc_GCL9_2848_MONOMER

18. ATP:acetate phosphotransferase (MNXR390_i), EC 2.7.2.1, 2.7.2.15
   acetyl phosphate(2-) + ADP <=> acetate + ATP  (intracellular)

19. Acetyl-CoA:acetyl-CoA C-acetyltransferase (MNXR341_i), EC 2.3.1.16, 2.3.1.9
   CoA + acetoacetyl-CoA(4-) <=> 2 acetyl-CoA(4-)  (intracellular)
   Genes: ABSDF0591 or ABSDF0602 or ABSDF2214

20. Acetyl-CoA:carbon-dioxide ligase (ADP-forming) (MNXR358_i), EC 6.4.1.2
   H(+) + malonyl-CoA(5-) + ADP + phosphate <=> acetyl-CoA(4-) + ATP + bicarbonate  (intracellular)
   Genes: ABSDF0574 or ABSDF2189 or ABSDF2190 or ABSDF2901 or ABSDF2255

21. pyruvate:ferredoxin 2-oxidoreductase (CoA-acetylating) (MNXR56605_i), EC 1.2.7.-, 1.2.7.1
   H(+) + CO(2) + reduced ferredoxin + acetyl-CoA(4-) <=> CoA + oxidized ferredoxin + pyruvate  (intracellular)
   Genes: ABSDF0493 or ABSDF0777 or ABSDF3462 or ABSDF3463

22. 2-oxoglutarate:ferredoxin oxidoreductase (decarboxylating) (MNXR3972_i), EC 1.2.7.3
   2 H(+) + CO(2) + 2 reduced ferredoxin + succinyl-CoA(5-) <=> CoA + 2 oxidized ferredoxin + 2-oxoglutarate  (intracellular)
   Genes: ABSDF0493 or ABSDF0775 or ABSDF0776 or ABSDF0777

23. ATP:pyruvate,water phosphotransferase (MNXR4414_i), EC 2.7.9.2
   H2O + pyruvate + ATP <=> 2 H(+) + AMP + phosphoenolpyruvate + phosphate  (intracellular)
   Genes: ABSDF1577 or MetaCyc_GCL9_3453_MONOMER

24. phosphate:oxaloacetate carboxy-lyase (adding phosphate;phosphoenolpyruvate-forming) (MNXR4381_i), EC 4.1.1.31
   H(+) + oxaloacetate + phosphate <=> CO(2) + H2O + phosphoenolpyruvate  (intracellular)
   Genes: ABSDF3641 or ABSDF0809

25. acetyl-CoA:phosphate acetyltransferase (MNXR4502_i), EC 2.3.1.8
   CoA + acetyl phosphate(2-) <=> acetyl-CoA(4-) + phosphate  (intracellular)

26. 3-Hydroxypropionyl-CoA hydro-lyase (MNXR4458_i), EC 4.2.1.116, 4.2.1.17
   H2O + acryloyl-CoA(4-) <=> 3-hydroxypropanoyl-CoA(4-)  (intracellular)
   Genes: ABSDF0590 or ABSDF3220